Sulfur metabolism in Bordetella hinzii OH87 BAL007II
Subsystem of AGORA 1.03 Bordetella hinzii OH87 BAL007II, a genome-scale metabolic model of Bordetella hinzii OH87 BAL007II. It holds 6 reactions and 10 genes.

1. Sulfate adenyltransferase (SADT2), EC 2.7.7.4
   ATP + GTP + Water + sulfate → 5-adenylyl sulfate(2-) + GDP + hydrogenphosphate + Diphosphate  (cytosol)
   Genes: g.240068.CDS.4013 and g.240068.CDS.4261

2. Taurine dioxygenase (TAUDO), EC 1.14.11.17
   2-Oxoglutarate + O2 + Taurine → Aminoacetaldehyde + carbon dioxide + proton + Sulfite + Succinate  (cytosol)
   Genes: g.240068.CDS.1677

3. Thiosulfate thiol sulfurtransferase (TSULST)
   2 Reduced glutathione + thiosulfate(2-) ⇌ Oxidized glutathione + Hydrogen sulfide + Sulfite  (cytosol)
   Genes: g.240068.CDS.525

4. FMN-dependent monooxygenase taurine (TFMO2)
   Reduced FMN + O2 + Taurine → Aminoacetaldehyde + FMN + Water + proton + Sulfite  (cytosol)
   Genes: g.240068.CDS.2638

5. AMP,sulfite:thioredoxin-disulfide oxidoreductase(adenosine-5-phosphosulfate-forming) (PAAMOR)
   Water + Phosphoadenosine phosphosulfate + Reduced thioredoxin → AMP + 2 proton + hydrogenphosphate + Sulfite + Oxidized thioredoxin  (cytosol)
   Genes: g.240068.CDS.4230 and g.240068.CDS.4230

6. Thioredoxin reductase (EC 1.8.1.9) (TRDRr)
   proton + Nicotinamide adenine dinucleotide phosphate - reduced + Oxidized thioredoxin ⇌ Nicotinamide adenine dinucleotide phosphate + Reduced thioredoxin  (cytosol)
   Genes: g.240068.CDS.3435 or g.240068.CDS.43 or g.240068.CDS.2878 or g.240068.CDS.420